One subsystem of GCF_001421965 (apachecolab/GEM-Generation-Pipeline), a genome-scale metabolic model of an organism or community that the file does not name: 16 reactions and 22 genes.
The model file names no subsystems; reactions are grouped by the subsystem or pathway that their identifiers have in BiGG, VMH, KEGG or MetaCyc, so a group may be only a fragment of its pathway.

reaction | equation | compartment | EC | gene rule | PMID
Aspartate kinase | L-Aspartate + ATP <-> 4-Phospho-L-aspartate + ADP | cytosol | 2.7.2.4 | WP_055999243.1 | -
Aspartate-semialdehyde dehydrogenase | L-Aspartate 4-semialdehyde + NADP+ + Phosphate <-> 4-Phospho-L-aspartate + H+ + NADPH | cytosol | 1.2.1.11 | WP_055995401.1 | -
L-allo-threonine dehydrogenase | L-Allo-threonine + NADP+ <-> L-2-Amino-3-oxobutanoate + H+ + NADPH | cytosol | 1.1.1.381 | WP_055994308.1 or WP_056002962.1 | -
Homoserine dehydrogenase (NADPH) | L-Homoserine + NADP+ <-> L-Aspartate 4-semialdehyde + H+ + NADPH | cytosol | 1.1.1.3 | WP_056002264.1 | -
Dihydrodipicolinate synthase | L-Aspartate 4-semialdehyde + Pyruvate -> 2,3-Dihydrodipicolinate + 2 H2O + H+ | cytosol | - | WP_055999877.1 or WP_056002160.1 | -
Dihydrodipicolinate reductase (NADPH) | 2,3-Dihydrodipicolinate + H+ + NADPH -> NADP+ + 2,3,4,5-Tetrahydrodipicolinate | cytosol | 1.3.1.26 | WP_056003399.1 | -
Tetrahydrodipicolinate succinylase | H2O + Succinyl-CoA + 2,3,4,5-Tetrahydrodipicolinate -> CoA + N-Succinyl-2-L-amino-6-oxoheptanedioate | cytosol | 2.3.1.117 | WP_055999117.1 | -
Succinyldiaminopimelate transaminase | 2-Oxoglutarate + N-Succinyl-LL-2,6-diaminoheptanedioate <-> L-Glutamate + N-Succinyl-2-L-amino-6-oxoheptanedioate | cytosol | 2.6.1.17 | WP_056000008.1 | -
Homoserine kinase | ATP + L-Homoserine -> ADP + H+ + O-Phospho-L-homoserine | cytosol | 2.7.1.39 | WP_056001699.1 | -
Threonine synthase | H2O + O-Phospho-L-homoserine -> Phosphate + L-Threonine | cytosol | 4.2.3.1 | WP_055996686.1 or WP_055997944.1 | -
Threonine aldolase | L-Threonine -> Acetaldehyde + Glycine | cytosol | 4.1.2.48, 4.1.2.5 | WP_055996639.1 or WP_056002231.1 | -
Succinyl-diaminopimelate desuccinylase | H2O + N-Succinyl-LL-2,6-diaminoheptanedioate -> LL-2,6-Diaminoheptanedioate + Succinate | cytosol | 3.5.1.18 | WP_055999489.1 or WP_056001843.1 or WP_056003189.1 | -
Diaminopimelate epimerase | LL-2,6-Diaminoheptanedioate <-> Meso-2,6-Diaminoheptanedioate | cytosol | 5.1.1.7 | WP_056000981.1 | -
Diaminopimelate decarboxylase | Meso-2,6-Diaminoheptanedioate + H+ -> CO2 + L-Lysine | cytosol | 4.1.1.20 | WP_055994439.1 or WP_056002716.1 | -
Lysine decarboxylase | H+ + L-Lysine -> 1,5-Diaminopentane + CO2 | cytosol | 4.1.1.18 | WP_055998680.1 | -
L-allo-Threonine Aldolase | L-Allo-threonine -> Acetaldehyde + Glycine | cytosol | - | WP_055996639.1 or WP_056002231.1 | -

Genes: WP_055995401.1, WP_055999243.1, WP_055994308.1, WP_056002962.1, WP_055994439.1, WP_056002716.1, WP_056000981.1, WP_056003399.1, WP_055999877.1, WP_056002160.1, WP_056002264.1, WP_056001699.1, WP_055998680.1, WP_055999489.1, WP_056001843.1, WP_056003189.1, WP_056000008.1, WP_055999117.1, WP_055996639.1, WP_056002231.1, WP_055996686.1, WP_055997944.1

Subsystem: Threonine and Lysine Metabolism